Taurine and hypotaurine metabolism in Escherichia coli KTE227
Subsystem of AGORA2 Escherichia coli KTE227, a genome-scale metabolic model of Escherichia coli KTE227, version 2.01. It holds 3 reactions and 7 genes.

1. 3-Sulfoalanine Carboxy-Lyase (LCYSTCBOXL), EC 4.1.1.15, 4.1.1.29
   L-cysteate(1-) + H+ → CO2 + Taurine  (cytosol)
   Genes: WP_000978670.1 or WP_001295380.1

2. L-arginine:taurine amidinotransferase (TAUAT)
   L-arginine + Taurine ⇌ Ornithine + Taurocyamine  (cytosol)
   Genes: A17S_RS06955 or A17S_RS14805 or A17S_RS21265 or A17S_RS18510

3. Hypotaurine:NAD+ Oxidoreductase (r0381)
   H2O + Hypotaurine + NAD+ ⇌ H+ + NADH + Taurine  (cytosol)
   Genes: WP_000160799.1